AGORA2 Acinetobacter baumannii AB 909 05: Cell wall biosynthesis
Organism: Acinetobacter baumannii AB 909 05
34 reactions and 19 genes.

- Ethanolamine -> Acetaldehyde + Ammonium in the cytosol. Ethanolamine ammonia-lyase (EC 4.3.1.7), encoded by B767_RS0118120 or B767_RS0118125.
- Acetyl-CoA + D-Glucosamine 1-phosphate -> N-Acetyl-D-glucosamine 1-phosphate + CoA + H+ in the cytosol. glucosamine-1-phosphate N-acetyltransferase (EC 2.3.1.157), encoded by 1221271.3.2486_5_4.peg.
- ATP + Ammonium + Undecaprenyl-diphospho-N-acetylmuramoyl-(N-acetylglucosamine)-L-alanyl-D-glutamyl-L-lysyl-D-alanyl-D-alanine -> ADP + H+ + phosphate + Undecaprenyl-diphospho-N-acetylmuramoyl-(N-acetylglucosamine)-L-alanyl-D-glutaminyl-L-lysyl-D-alanyl-D-alanine in the cytosol. glutamine synthetase (uaaAgld) (EC 6.3.1.2), encoded by B767_RS0110800.
- 3-hydroxyadipyl-CoA + NAD+ -> 2 H+ + NADH + 3-Oxoadipyl-CoA in the cytosol. 3-hydroxybutyryl-CoA dehydrogenase (EC 1.1.1.157), no gene assigned.
- Glycerol 3-phosphate + fa6coa,Iso-C16:0 CoA Isohexadecanoyl-CoA <-> 1-hexadecanoyl-sn-glycerol 3-phosphate + CoA in the cytosol. Hexadecanoyl(palmitoyl)-glycerol-3-phosphate O-acyltransferase, encoded by B767_RS0101725.
- D-Glucosamine 1-phosphate <-> D-Glucosamine 6-phosphate in the cytosol. phosphoglucosamine mutase (EC 5.4.2.10), encoded by 1221271.3.3847_3.peg.
- Prenol-45n teichoic acid + 45 UDPglucose <-> 45 H+ + Prenol-45n teichoic acid-glucose substituted + 45 UDP in the cytosol. Polyglycerol-phosphate alpha-glucosyltransferase, encoded by B767_RS0112380 or B767_RS0100780.
- Glycerol 3-phosphate + Stearoyl-CoA (n-C18:0CoA) -> 1-octadecanoyl-sn-glycerol 3-phosphate + CoA in the cytosol. Stearoyl-glycerol-3-phosphate O-acyltransferase, encoded by B767_RS0101725.
- Glycerol 3-phosphate + Tetradecanoyl-CoA (n-C14:0CoA) <-> 1-tetradecanoyl-sn-glycerol 3-phosphate + CoA in the cytosol. Tetradecanoyl-CoA(myristoyl)-glycerol-3-phosphate O-acyltransferase, encoded by B767_RS0101725.
- dTDP-4-dehydro-6-deoxy-alpha-D-glucose(2-) -> dTDP-4-dehydro-6-deoxy-L-mannose(2-) in the cytosol. DTDP-4-Dehydrorhamnose 3, 5-Epimerase (EC 5.1.3.13), no gene assigned.
- Myristoyllipoteichoic acid (n=24), linked, unsubstituted + 24 UDPglucose <-> 24 H+ + Myristoyllipoteichoic acid (n=24), linked, glucose substituted + 24 UDP in the cytosol. Myristoyl-lipoteichoic acid synthesis n=24 linked glucose substituted, encoded by B767_RS0112380 or B767_RS0100780.
- Palmitoyllipoteichoic acid (n=24), linked, unsubstituted + 24 UDPglucose <-> 24 H+ + Palmitoyllipoteichoic acid (n=24), linked, glucose substituted + 24 UDP in the cytosol. Palmitoyl-lipoteichoic acid synthesis n=24 linked glucose substituted, encoded by B767_RS0100780 or B767_RS0112380.
- Stearoyllipoteichoic acid (n=24), linked, unsubstituted + 24 UDPglucose <-> 24 H+ + Stearoyllipoteichoic acid (n=24), linked, glucose substituted + 24 UDP in the cytosol. Stearoyl-lipoteichoic acsd synthesis n=24 linked glucose substituted, encoded by B767_RS0112380 or B767_RS0100780.
- Anteisopentadecanoyllipoteichoic acid (n=24), linked, unsubstituted + 24 UDPglucose <-> Anteisopentadecanoyllipoteichoic acid (n=24), linked, glucose substituted + 24 H+ + 24 UDP in the cytosol. Anteisopentadecanoyl-lipoteichoic acid synthesis n=24 linked glucose substituted, encoded by B767_RS0100780 or B767_RS0112380.
- Anteisoheptadecanoyllipoteichoic acid (n=24), linked, unsubstituted + 24 UDPglucose <-> Anteisoheptadecanoyllipoteichoic acid (n=24), linked, glucose substituted + 24 H+ + 24 UDP in the cytosol. Anteisoheptadecanoyl-lipoteichoic acid synthesis n=24 linked glucose substituted, encoded by B767_RS0112380 or B767_RS0100780.
- Isotetradecanoyllipoteichoic acid (n=24), linked, unsubstituted + 24 UDPglucose <-> 24 H+ + Isotetradecanoyllipoteichoic acid (n=24), linked, glucose substituted + 24 UDP in the cytosol. Isotetradecanoyl-lipoteichoic acid synthesis n=24 linked glucose substituted, encoded by B767_RS0100780 or B767_RS0112380.
- Isopentadecanoyllipoteichoic acid (n=24), linked, unsubstituted + 24 UDPglucose <-> 24 H+ + Isopentadecanoyllipoteichoic acid (n=24), linked, glucose substituted + 24 UDP in the cytosol. Isopentadecanoyl-lipoteichoic acid synthesis n=24 linked glucose substituted, encoded by B767_RS0112380 or B767_RS0100780.
- Isohexadecanoyllipoteichoic acid (n=24), linked, unsubstituted + 24 UDPglucose <-> 24 H+ + Isohexadecanoyllipoteichoic acid (n=24), linked, glucose substituted + 24 UDP in the cytosol. Isohexadecanoyl-lipoteichoic acid synthesis n=24 linked glucose substituted, encoded by B767_RS0112380 or B767_RS0100780.
- Isoheptadecanoyllipoteichoic acid (n=24), linked, unsubstituted + 24 UDPglucose <-> 24 H+ + Isoheptadecanoyllipoteichoic acid (n=24), linked, glucose substituted + 24 UDP in the cytosol. Isoheptadecanoyl-lipoteichoic acid synthesis n=24 linked glucose substituted, encoded by B767_RS0100780 or B767_RS0112380.
- H+ + NADPH + UDP-N-acetyl-3-O-(1-carboxyvinyl)-D-glucosamine -> NADP+ + UDP-N-acetylmuramate in the cytosol. UDP-N-acetylenolpyruvoylglucosamine reductase (EC 1.1.1.158), encoded by B767_RS0117835.
- L-alanine + ATP + UDP-N-acetylmuramate -> ADP + H+ + phosphate + UDP-N-acetylmuramoyl-L-alanine in the cytosol. UDP-N-acetylmuramoyl-L-alanine synthetase (EC 6.3.2.8), encoded by B767_RS0120120.
- ATP + D-Glutamate + UDP-N-acetylmuramoyl-L-alanine -> ADP + H+ + phosphate + UDP-N-acetylmuramoyl-L-alanyl-D-glutamate in the cytosol. UDP-N-acetylmuramoyl-L-alanyl-D-glutamate synthetase (EC 6.3.2.9), encoded by B767_RS0115135.
- meso-2,6-Diaminoheptanedioate + ATP + UDP-N-acetylmuramoyl-L-alanyl-D-glutamate -> ADP + H+ + phosphate + UDP-N-acetylmuramoyl-L-alanyl-D-gamma-glutamyl-meso-2,6-diaminopimelate in the cytosol. UDP-N-acetylmuramoyl-L-alanyl-D-glutamyl-meso-2,6-diaminopimelate synthetase (EC 6.3.2.13), encoded by B767_RS0116240.
- D-Alanyl-D-alanine + ATP + UDP-N-acetylmuramoyl-L-alanyl-D-gamma-glutamyl-meso-2,6-diaminopimelate -> ADP + H+ + phosphate + UDP-N-acetylmuramoyl-L-alanyl-D-glutamyl-meso-2,6-diaminopimeloyl-D-alanyl-D-alanine in the cytosol. UDP-N-acetylmuramoyl-L-alanyl-D-glutamyl-meso-2,6-diaminopimeloyl-D-alanyl-D-alanine synthetase (EC 6.3.2.15), no gene assigned.
- Undecaprenyl phosphate + UDP-N-acetylmuramoyl-L-alanyl-D-glutamyl-meso-2,6-diaminopimeloyl-D-alanyl-D-alanine -> Undecaprenyl-diphospho-N-acetylmuramoyl-L-alanyl-D-glutamyl-meso-2,6-diaminopimeloyl-D-alanyl-D-alanine + UMP in the cytosol. phospho-N-acetylmuramoyl-pentapeptide-transferase (meso-2,6-diaminopimelate) (EC 2.7.8.13), encoded by B767_RS0116230.
- UDP-N-acetyl-alpha-D-glucosamine(2-) + Undecaprenyl-diphospho-N-acetylmuramoyl-L-alanyl-D-glutamyl-meso-2,6-diaminopimeloyl-D-alanyl-D-alanine -> H+ + Undecaprenyl-diphospho-N-acetylmuramoyl-(N-acetylglucosamine)-L-ala-D-glu-meso-2,6-diaminopimeloyl-D-ala-D-ala + UDP in the cytosol. UDP-N-acetylglucosamine-N-acetylmuramyl-(pentapeptide)pyrophosphoryl-undecaprenol N-acetylglucosamine transferase (EC 2.4.1.227), encoded by B767_RS0120115.
- ATP + Ammonium + Undecaprenyl-diphospho-N-acetylmuramoyl-(N-acetylglucosamine)-L-ala-D-glu-meso-2,6-diaminopimeloyl-D-ala-D-ala -> ADP + H+ + phosphate + Undecaprenyl-diphospho-N-acetylmuramoyl-(N-acetylglucosamine)-L-alanyl-D-glutaminyl-meso-2,6-diaminopimeloyl-D-alanyl-D-alanine in the cytosol. glutamine synthetase (uaagmda) (EC 6.3.1.2), encoded by B767_RS0110800.
- Peptidoglycan polymer (n-1 subunits) + H+ + Undecaprenyl-diphospho-N-acetylmuramoyl-(N-acetylglucosamine)-L-ala-D-glu-meso-2,6-diaminopimeloyl-D-ala-D-ala -> Peptidoglycan polymer (n subunits) + CO2 + Undecaprenyl diphosphate in the cytosol. Peptidoglycan subunit synthesis, encoded by B767_RS0108770 or B767_RS0116215.
- H2O + Undecaprenyl diphosphate -> H+ + phosphate + Undecaprenyl phosphate in the cytosol. undecaprenyl-diphosphatase (EC 3.6.1.27), encoded by B767_RS0117690.
- UDP-N-acetylmuramoyl-L-alanyl-gamma-D-glutamyl-L-lysyl-D-alanyl-D-alanine + Undecaprenyl phosphate -> Undecaprenyl-diphospho-N-acetylmuramoyl-L-alanyl-gamma-D-glutamyl-L-lysyl-D-alanyl-D-alanine + UMP in the cytosol. phospho-N-acetylmuramoyl-pentapeptide-transferase (gamma-glutamate) (EC 2.7.8.13), encoded by B767_RS0116230.
- Undecaprenyl-diphospho-N-acetylmuramoyl-L-alanyl-gamma-D-glutamyl-L-lysyl-D-alanyl-D-alanine + UDP-N-acetyl-alpha-D-glucosamine(2-) -> H+ + Undecaprenyl-diphospho-N-acetylmuramoyl-(N-acetylglucosamine)-L-alanyl-gamma-D-glutamyl-L-lysyl-D-alanyl-D-alanine + UDP in the cytosol. UDP-N-acetylglucosamine-N-acetylmuramyl-(pentapeptide)pyrophosphoryl-undecaprenol N-acetylglucosamine transferase (EC 2.4.1.227), encoded by B767_RS0120115.
- ATP + Ammonium + Undecaprenyl-diphospho-N-acetylmuramoyl-(N-acetylglucosamine)-L-alanyl-gamma-D-glutamyl-L-lysyl-D-alanyl-D-alanine -> ADP + H+ + phosphate + Undecaprenyl-diphospho-N-acetylmuramoyl-(N-acetylglucosamine)-L-alanyl-D-isoglutaminyl-L-lysyl-D-alanyl-D-alanine in the cytosol. glutamine synthetase (uaaGgla) (EC 6.3.1.2), encoded by B767_RS0110800.
- Farnesyl diphosphate + 8 Isopentenyl diphosphate -> 8 Diphosphate + Undecaprenyl diphosphate in the cytosol. Undecaprenyl diphosphate synthase (EC 2.5.1.31), encoded by B767_RS0106970.
- 2-Octaprenyl-6-methoxy-1,4-benzoquinone + S-Adenosyl-L-methionine -> 2-Octaprenyl-3-methyl-6-methoxy-1,4-benzoquinone + S-Adenosyl-L-homocysteine + H+ in the cytosol. URFGTT (EC 2.1.1.-), encoded by 1221271.3.476_13.peg.

Genes: B767_RS0118120, B767_RS0118125, 1221271.3.2486_5_4.peg, B767_RS0110800, B767_RS0101725, B767_RS0116230, B767_RS0108770, B767_RS0116215, 1221271.3.3847_3.peg, B767_RS0112380, B767_RS0100780, B767_RS0116240, B767_RS0120115, B767_RS0115135, B767_RS0120120, B767_RS0117835, B767_RS0117690, B767_RS0106970, 1221271.3.476_13.peg